AGORA2 Acinetobacter baumannii 6014059: Butanoate metabolism
Organism: Acinetobacter baumannii 6014059
12 reactions and 23 genes.

reaction | equation | compartment | EC | gene rule | PMID
ACACCTr: Acetyl-CoA:acetoacetyl-CoA transferase, reversible | Acetoacetyl-CoA + Acetate ⇌ Acetoacetate + Acetyl-CoA | cytosol | 2.8.3.8 | unknown gene and Acinetobacter_baumannii_6014059__.RAST.CDS.2016 | -
ACTNDH: acetoin dehydrogenase complex | (R)-Acetoin + CoA + NAD+ ⇌ Acetaldehyde + Acetyl-CoA + H+ + NADH | cytosol | 2.3.1.190 | Acinetobacter_baumannii_6014059__.RAST.CDS.1984 and Acinetobacter_baumannii_6014059__.RAST.CDS.1982 and Acinetobacter_baumannii_6014059__.RAST.CDS.1983 and Acinetobacter_baumannii_6014059__.RAST.CDS.1985 | -
BUTCTr: Acetyl-CoA:butyrate-CoA transferase, reversible | Acetate + Butanoyl-CoA ⇌ Acetyl-CoA + Butyrate | cytosol | 2.8.3.8 | Acinetobacter_baumannii_6014059__.RAST.CDS.2016 and unknown gene | -
ACOAD2: acyl-CoA dehydrogenase (hexanoyl-CoA) | H+ + trans-Hex-2-enoyl-CoA + NADH ⇌ Hexanoyl-CoA (n-C6:0CoA) + NAD+ | cytosol | 1.3.8.1 | Acinetobacter_baumannii_6014059__.RAST.CDS.1011 or Acinetobacter_baumannii_6014059__.RAST.CDS.2551 or Acinetobacter_baumannii_6014059__.RAST.CDS.3373 or Acinetobacter_baumannii_6014059__.RAST.CDS.2660 or Acinetobacter_baumannii_6014059__.RAST.CDS.3027 or Acinetobacter_baumannii_6014059__.RAST.CDS.2949 | -
BTDD_RR: R R butanediol dehydrogenase | R R 2 3 Butanediol + NAD+ ⇌ (R)-Acetoin + H+ + NADH | cytosol | 1.1.1.4 | Acinetobacter_baumannii_6014059__.RAST.CDS.1987 | -
HMGL: Hydroxymethylglutaryl-CoA lyase | Hydroxymethylglutaryl-CoA → Acetoacetate + Acetyl-CoA | cytosol | 4.1.3.4 | Acinetobacter_baumannii_6014059__.RAST.CDS.3714 | -
MALDDH: malate decarboxylating oxidoreductase (decarboxylating) | D-Malate + NAD+ → CO2 + NADH + Pyruvate | cytosol | 1.1.1.83 | Acinetobacter_baumannii_6014059__.RAST.CDS.3639 and Acinetobacter_baumannii_6014059__.RAST.CDS.3639 | -
PHPB2i: acetoacetyl-CoA reductase reversible | Acetoacetyl-CoA + H+ + NADPH → (S)-3-hydroxybutanoyl-CoA(4-) + NADP+ | cytosol | - | Acinetobacter_baumannii_6014059__.RAST.CDS.3700 | -
3HBCOAE: (S)-3-Hydroxybutanoyl-coa[c] 3-epimerase | (S)-3-hydroxybutanoyl-CoA(4-) ⇌ (R)-3-hydroxybutanoyl-CoA(4-) | cytosol | 5.1.2.3 | Acinetobacter_baumannii_6014059__.RAST.CDS.3572 or Acinetobacter_baumannii_6014059__.RAST.CDS.596 | -
SBTDOX: (S,S)-Butane-2,3-diol:NAD+ oxidoreductase | (S,S)-2,3-Butanediol + NAD+ ⇌ (S)-Acetoin + H+ + NADH | cytosol | 1.1.1.76 | Acinetobacter_baumannii_6014059__.RAST.CDS.1987 or Acinetobacter_baumannii_6014059__.RAST.CDS.1986 | -
ACOAD1: acyl-CoA dehydrogenase (butanoyl-CoA) | crotonoyl-CoA(4-) + H+ + NADH ⇌ Butanoyl-CoA + NAD+ | cytosol | 1.3.8.1 | (Acinetobacter_baumannii_6014059__.RAST.CDS.2949 or Acinetobacter_baumannii_6014059__.RAST.CDS.2660 or Acinetobacter_baumannii_6014059__.RAST.CDS.3027 or Acinetobacter_baumannii_6014059__.RAST.CDS.1011 or Acinetobacter_baumannii_6014059__.RAST.CDS.2551 or Acinetobacter_baumannii_6014059__.RAST.CDS.3373) or (Acinetobacter_baumannii_6014059__.RAST.CDS.3703 or Acinetobacter_baumannii_6014059__.RAST.CDS.1839 or Acinetobacter_baumannii_6014059__.RAST.CDS.3692 or Acinetobacter_baumannii_6014059__.RAST.CDS.2941) | -
ACOAD1fi: acyl-CoA dehydrogenase (butanoyl-CoA) | Butanoyl-CoA + FAD → crotonoyl-CoA(4-) + FADH2 | cytosol | - | Acinetobacter_baumannii_6014059__.RAST.CDS.3718 | -